Terpenoid backbone biosynthesis in Bacteroides sp 2 1 22
Subsystem of AGORA2 Bacteroides sp 2 1 22, a genome-scale metabolic model of Bacteroides sp 2 1 22, version 2.01. It holds 10 reactions and 9 genes.

1. 1-deoxy-D-xylulose 5-phosphate synthase (DXPS), EC 4.1.3.37
   Glyceraldehyde 3-phosphate + H+ + Pyruvate -> CO2 + 1-deoxy-D-xylulose 5-phosphate  (cytosol)
   Genes: 469588.3.3283.peg or 469588.3.3839.peg
   MetaNetX MNXR55306

2. 1-deoxy-D-xylulose reductoisomerase, reversible (DXPRIr), EC 1.1.1.267
   1-deoxy-D-xylulose 5-phosphate + H+ + NADPH <-> 2-C-methyl-D-erythritol 4-phosphate + NADP+  (cytosol)
   Genes: 469588.3.peg.1723
   MetaNetX MNXR1818

3. 2-C-methyl-D-erythritol 4-phosphate cytidylyltransferase (MEPCT), EC 2.7.7.60
   2-C-methyl-D-erythritol 4-phosphate + CTP + H+ -> 4-(cytidine 5-diphospho)-2-C-methyl-D-erythritol + Diphosphate  (cytosol)
   Genes: 469588.3.peg.2404 or 469588.3.peg.3136
   MetaNetX MNXR69431

4. 4-(cytidine 5-diphospho)-2-C-methyl-D-erythritol kinase (CDPMEK), EC 2.7.1.148
   4-(cytidine 5-diphospho)-2-C-methyl-D-erythritol + ATP -> 2-phospho-4-(cytidine 5-diphospho)-2-C-methyl-D-erythritol + ADP + H+  (cytosol)
   Genes: 469588.3.peg.1916
   MetaNetX MNXR1102

5. 2-C-methyl-D-erythritol 2,4-cyclodiphosphate synthase (MECDPS), EC 4.6.1.12
   2-phospho-4-(cytidine 5-diphospho)-2-C-methyl-D-erythritol -> 2-C-methyl-D-erythritol 2,4-cyclodiphosphate + CMP  (cytosol)
   Genes: 469588.3.peg.3108
   MetaNetX MNXR3474

6. 2C-methyl-D-erythritol 2,4 cyclodiphosphate dehydratase (MECDPDH2), EC 1.17.7.1
   2-C-methyl-D-erythritol 2,4-cyclodiphosphate + NADH -> 1-hydroxy-2-methyl-2-(E)-butenyl 4-diphosphate + H2O + NAD+  (cytosol)
   Genes: 469588.3.peg.4147
   MetaNetX MNXR55700

7. 1-hydroxy-2-methyl-2-(E)-butenyl 4-diphosphate reductase (dmpp) (DMPPS), EC 1.17.1.2
   1-hydroxy-2-methyl-2-(E)-butenyl 4-diphosphate + H+ + NADH -> Dimethylallyl diphosphate + H2O + NAD+  (cytosol)
   Genes: 469588.3.peg.1620
   MetaNetX MNXR68731

8. 4-hydroxy-3-methylbut-2-enyl diphosphate reductase (NADP), reversible (DMPPS2r), EC 1.17.1.2
   1-hydroxy-2-methyl-2-(E)-butenyl 4-diphosphate + H+ + NADPH <-> Dimethylallyl diphosphate + H2O + NADP+  (cytosol)
   Genes: 469588.3.peg.1620
   MetaNetX MNXR71767

9. 1-hydroxy-2-methyl-2-(E)-butenyl 4-diphosphate reductase (ipdp) (IPDPS), EC 1.17.1.2
   1-hydroxy-2-methyl-2-(E)-butenyl 4-diphosphate + H+ + NADH -> H2O + Isopentenyl diphosphate + NAD+  (cytosol)
   Genes: 469588.3.peg.1620
   MetaNetX MNXR55660

10. isopentenyl-diphosphateNAD(P)+ oxidoreductase (IPDPS2), EC 1.17.1.2
   1-hydroxy-2-methyl-2-(E)-butenyl 4-diphosphate + H+ + NADPH -> H2O + Isopentenyl diphosphate + NADP+  (cytosol)
   Genes: 469588.3.peg.1620
   MetaNetX MNXR57060